1009464.3 (emmamglass/bacterialvaginosis_interactions): Aminobenzoate degradation
Organism: Gardnerella vaginalis HMP9231
4 reactions and 5 genes.
The model file names no subsystems; reactions are grouped by the subsystem or pathway that their identifiers have in BiGG, VMH, KEGG or MetaCyc, so a group may be only a fragment of its pathway.
Gene identifiers with a prefix, such as vei:Veis_0353, appear to be sequence matches in KEGG and can belong to other species.

reaction | equation | compartment | EC | gene rule | PMID
Acylamide aminohydrolase | Benzamide + H2O -> Benzoate + NH3 | cytosol | 3.5.1.4 | vei:Veis_0353 or lagg:B0E33_10030 | -
vanillin:NAD oxidoreductase | Vanillin + H2O + NAD <-> Vanillate + NADH + 2 H+ | cytosol | 1.2.1.67 | pstg:E8M01_18255 or phr:C6569_00880 | -
nitrosobenzene:NADP+ oxidoreductase | Nitrobenzol + NADPH + H+ <-> Nitrosobenzene + H2O + NADP | cytosol | 1.7.1.- | ag:AAK26512 | -
hydroxylaminobenzene:NADP+ oxidoreductase | NADPH + H+ + Nitrosobenzene <-> N-Hydroxyarylamine + NADP | cytosol | 1.7.1.- | ag:AAK26512 | -

Genes: vei:Veis_0353, lagg:B0E33_10030, pstg:E8M01_18255, phr:C6569_00880, ag:AAK26512